Aminobenzoate degradation in Bacteroides fragilis CL03T00C08
Subsystem of AGORA2 Bacteroides fragilis CL03T00C08, a genome-scale metabolic model of Bacteroides fragilis CL03T00C08, version 2.01. It holds 5 reactions and 10 genes.

- 4-hydroxybenzoate + proton <=> Carbon dioxide + Phenol in the cytosol. 4 hydroxybenzoate carboxy lyase phenol forming, encoded by HMPREF1066_RS17645.
- Aryl dialkyl phosphate + Water <=> Dialkyl phosphate + proton + Phenol in the cytosol. Aryl dialkyl phosphate hydrolase, encoded by WP_005790570.1 or HMPREF1066_RS04090.
- 4-nitrophenyl phosphate(2-) + Water => proton + hydrogenphosphate + 4-Hydroxynitrobenzene, p-Nitrophenol in the cytosol. 4-Nitrophenyl phosphate phosphohydrolase (EC 3.1.3.1, 3.1.3.2, 3.1.3.41), encoded by HMPREF1066_RS15990 or WP_005784328.1 or WP_005785445.1 or HMPREF1066_RS18905.
- Benzamide + Water => benzoate + Ammonium in the cytosol. Acylamide aminohydrolase (EC 3.5.1.4), encoded by HMPREF1066_RS10240 or HMPREF1066_RS07850.
- Dihydrophloroglucinol + Water <=> 3-Hydroxy-5-oxohexanoate + proton in the cytosol. Dihydrophloroglucinol hydrolase, encoded by HMPREF1066_RS09785.

Genes: HMPREF1066_RS17645, HMPREF1066_RS15990, WP_005784328.1, WP_005785445.1, HMPREF1066_RS18905, WP_005790570.1, HMPREF1066_RS04090, HMPREF1066_RS10240, HMPREF1066_RS07850, HMPREF1066_RS09785